bin_009 (David-Lee86/min-com-choc): ppGpp biosynthesis
Organism: an organism or community that the file does not name
6 reactions and 5 genes.

reaction | equation | compartment | EC | gene rule | PMID
ATP:nucleoside-diphosphate phosphatransferase | ATP + GDP -> ADP + GTP | cytosol | - | bin_009_contig16_42467_42889_+ | -
ATP:GTP 3'-pyrophosphotransferase | ATP + GTP -> pppGpp + AMP + H+ | cytosol | - | bin_009_contig15_252947_255301_- | -
guanosine 3'-diphosphate 5'-triphosphate 3'-diphosphatase | pppGpp + H2O -> GTP + diphosphate | cytosol | - | - | -
Guanosine 3'-diphosphate 5'-triphosphate 5'-phosphohydrolase | H2O + pppGpp -> H+ + phosphate + ppGpp | cytosol | - | (bin_009_contig11_23420_24424_-) or (bin_009_contig1_166172_166993_+) or (bin_009_contig1_165496_166167_+) | -
Guanosine-3',5'-bis(diphosphate) 3'-pyrophosphohydrolase | ppGpp + H2O -> diphosphate + GDP | cytosol | - | - | -
GDP diphosphokinase | ATP + GDP -> AMP + ppGpp + H+ | cytosol | - | bin_009_contig15_252947_255301_- | -

Genes: bin_009_contig16_42467_42889_+, bin_009_contig11_23420_24424_-, bin_009_contig1_166172_166993_+, bin_009_contig1_165496_166167_+, bin_009_contig15_252947_255301_-